Glycolysis / Gluconeogenesis in Bordetella pertussis Tohama I
Subsystem of No description (dengxiao01/model_contorl), a genome-scale metabolic model of Bordetella pertussis Tohama I. It holds 4 reactions and 4 genes.
The model file names no subsystems; reactions are grouped by the subsystem or pathway that their identifiers have in BiGG, VMH, KEGG or MetaCyc, so a group may be only a fragment of its pathway.

1. mnxr146574, EC 5.3.1.1
   D-glyceraldehyde 3-phosphate <-> dihydroxyacetone phosphate  (generic compartment 1)
   Genes: tpiA;tpi;BP0801

2. mnxr147046, EC 3.1.3.11
   beta-D-fructose 1,6-bisphosphate + H2O <-> beta-D-fructose 6-phosphate + phosphate  (generic compartment 1)
   Genes: fbp;BP0868

3. mnxr191159, EC 2.7.2.10, 2.7.2.3
   (2R)-3-phospho-glyceroyl phosphate + ADP <-> ATP + (2R)-3-phosphoglycerate  (generic compartment 1)
   Genes: pgk;BP1001

4. mnxr97932, EC 4.2.1.11
   (2R)-2-phosphoglycerate <-> phosphoenolpyruvate + H2O  (generic compartment 1)
   Genes: eno;BP2386